Nitrogen metabolism in an organism or community that the file does not name
Subsystem of SRR9219867.asm1 (Gibbons-Lab/2021_microbiome_course_data), a genome-scale metabolic model of an organism or community that the file does not name. It holds 26 reactions and 31 genes.
The model file names no subsystems; reactions are grouped by the subsystem or pathway that their identifiers have in BiGG, VMH, KEGG or MetaCyc, so a group may be only a fragment of its pathway.

reaction | equation | compartment | EC | gene rule | PMID
4-(2-Aminoethyl)-1,2-benzenediol:oxygen oxidoreductase(deaminating)(flavin-containing) | Dopamine + H2O + O2 → 3,4-Dihydroxyphenylacetaldehyde + Hydrogen peroxide + Ammonium | periplasm | 1.4.3.21, 1.4.3.4, 1.4.9.2, 1.4.99.4 | - | -
Allantoinase | Allantoin + H2O → Allantoate + H+ | cytosol | 3.5.2.5 | k141_228_3 | -
Allantoate amidinohydrolase | Allantoate + H2O + 2 H+ → CO2 + Ammonium + S-ureidoglycine | cytosol | - | k141_90_17 | -
Ureidoglycine aminohydrolase | H2O + S-ureidoglycine → Ammonium + (-)-Ureidoglycolate | cytosol | - | k141_90_18 | -
Ureidoglycolate hydrolase | H2O + 2 H+ + (-)-Ureidoglycolate → CO2 + Glyoxylate + 2 Ammonium | cytosol | 3.5.1.116, 3.5.3.19 | k141_228_9 | -
Carbamate kinase | ATP + CO2 + Ammonium ⇌ ADP + Carbamoyl phosphate + 2 H+ | cytosol | 2.7.2.2 | k141_84_65 or k141_90_12 | -
Cyanate aminohydrolase | Cyanate + 3 H+ + Bicarbonate → 2 CO2 + Ammonium | cytosol | 4.2.1.104 | - | -
Carboxylic acid dissociation | CO2 + H2O ⇌ Carbonic acid | cytosol | - | k141_256_11 | -
NADH:flavorubredoxin oxidoreductase | H+ + NADH + 2 Nitric oxide → H2O + Nitrous oxide + NAD+ | cytosol | 1.7.1.14 | k141_79_49 and k141_79_50 | -
Nitrate reductase (Ubiquinol-8) | Nitrate [periplasm] + Ubiquinol-8 [cytosol] → H2O [periplasm] + Nitrite [periplasm] + Ubiquinone-8 [cytosol] | several | - | (k141_91_11 and k141_91_12 and k141_91_15) or (k141_91_11 and k141_91_12 and k141_91_13 and k141_91_14 and k141_91_15) | -
Nitrite Reductase (Ubiquinole-8, periplasm) | 2 H+ [periplasm] + Nitrite [periplasm] + 3 Ubiquinol-8 [cytosol] → 2 H2O [periplasm] + Ammonium [periplasm] + 3 Ubiquinone-8 [cytosol] | several | - | (k141_44_131 and k141_44_132 and k141_44_134) or (k141_44_131 and k141_44_132 and k141_44_133 and k141_44_134) | -
Nitrite Reductase (Menaquinole-8, periplasm) | 2 H+ [periplasm] + 3 Menaquinol 8 [cytosol] + Nitrite [periplasm] → 2 H2O [periplasm] + 3 Menaquinone 8 [cytosol] + Ammonium [periplasm] | several | - | (k141_44_131 and k141_44_132 and k141_44_134) or (k141_44_131 and k141_44_132 and k141_44_133 and k141_44_134) | -
Nitrate reductase (Menaquinol-8) (periplasm) | Menaquinol 8 [cytosol] + Nitrate [periplasm] → H2O [periplasm] + Menaquinone 8 [cytosol] + Nitrite [periplasm] | several | 1.7.99.4 | (k141_91_11 and k141_91_12 and k141_91_15) or (k141_91_11 and k141_91_12 and k141_91_15 and k141_91_16) | -
Nitric oxide dioxygenase | NADH + 2 Nitric oxide + 2 O2 → H+ + NAD+ + 2 Nitrate | cytosol | 1.14.12.17 | k141_276_33 | -
Ferredoxin-nitrate reductase | 2 Reduced ferredoxin + 2 H+ + Nitrate → 2 Oxidized ferredoxin + H2O + Nitrite | cytosol | 1.7.7.2 | k141_151_4 | -
Nitrite Reductase (NADPH) | 5 H+ + 3 NADPH + Nitrite → 2 H2O + 3 NADP+ + Ammonium | cytosol | 1.7.1.4 | k141_187_28 | -
Nitrite reductase (NADH) | 4 H+ + 3 NADH + Nitrite → H2O + 3 NAD+ + Ammonium hydroxide | cytosol | - | k141_187_28 | -
Nitrite reductase (NADPH) | 4 H+ + 3 NADPH + Nitrite → H2O + 3 NADP+ + Ammonium hydroxide | cytosol | 1.7.1.4 | k141_187_28 | -
Nitrate reductase (NADH) | H+ + NADH + Nitrate → H2O + NAD+ + Nitrite | cytosol | 1.7.1.1, 1.7.1.2 | k141_124_24 or k141_79_111 | -
Nitrate reductase (Cytochrome c) periplasmic | 2 Ferrocytochrome C [cytosol] + 4 H+ [cytosol] + Nitrate [cytosol] → 2 Ferricytochrome c [cytosol] + H2O [cytosol] + 2 H+ [periplasm] + Nitrite [cytosol] | several | - | (k141_40_10 and k141_40_11) or (k141_40_10 and k141_40_11 and k141_40_8) | -
Nitric oxide dioxygenase | NADPH + 2 Nitric oxide + 2 O2 → H+ + NADP+ + 2 Nitrate | cytosol | 1.14.12.17 | k141_276_33 | -
Tyramine:oxygen oxidoreductase(deaminating)(flavin-containing) (periplasm) | H2O + O2 + Tyramine → 4-Hydroxyphenylacetaldehyde + Hydrogen peroxide + Ammonium | periplasm | 1.4.3.21, 1.4.3.22, 1.4.3.4, 1.4.9.2, 1.4.99.4 | - | -
Urea carboxylase | ATP + Bicarbonate + Urea ⇌ ADP + Allophanate + H+ + Phosphate | cytosol | 6.3.4.6 | k141_262_58 | -
Allophanate hydrolase | Allophanate + H2O + 3 H+ → 2 CO2 + 2 Ammonium | cytosol | 3.5.1.54 | k141_262_57 or k141_262_58 or (k141_262_57 and k141_262_58) | -
Glutamate dehydrogenase (NAD) | L-Glutamate + H2O + NAD+ ⇌ 2-Oxoglutarate + 2 H+ + NADH + Ammonia | cytosol | 1.4.1.2, 1.4.1.3, 1.4.1.4 | k141_88_70 | -
L-glutamate ferredoxin oxidoreductase | 2-Oxoglutarate + 2 Reduced ferredoxin + L-Glutamine + 2 H+ → 2 Oxidized ferredoxin + 2 L-Glutamate | cytosol | 1.4.7.1 | k141_63_11 | -